Murein Recycling in Escherichia coli (genome 562.34086)
Subsystem of BiGGr 562_34086, a genome-scale metabolic model of Escherichia coli (genome 562.34086). It holds 5 reactions and 5 genes.
The model file names no subsystems; reactions are grouped by the subsystem or pathway that their identifiers have in BiGG, VMH, KEGG or MetaCyc, so a group may be only a fragment of its pathway.

1. N-acetylglucosamine kinase (ACGAMK), EC 2.7.1.59
   N-acetyl-D-glucosamine + ATP(4-) → N-acetyl-D-glucosamine 6-phosphate(2-) + ADP(3-) + hydron  (cytosol)
   Genes: NAKBLPNE_03232

2. L-alanyl-gamma-glutamate epimerase (ALAGLUE), EC 5.1.1.20
   L-alanyl-D-glutamate(1-) ⇌ L-alanyl-L-glutamate(1-)  (cytosol)
   Genes: NAKBLPNE_03615

3. L-alanyl-gamma-L-glutamate peptidase (LALGP), EC 3.4.13.18
   L-alanyl-L-glutamate(1-) + H2O → L-alanine + L-glutamate(1-)  (cytosol)
   Genes: NAKBLPNE_00148

4. 1,6-anhydrous-N-Acetylmuramate kinase (ANHMK)
   1,6-anhydro-N-acetyl-beta-muramate + ATP(4-) + H2O → N-acetyl-beta-muramate 6-phosphate + ADP(3-) + hydron  (cytosol)
   Genes: NAKBLPNE_03977

5. D-alanine-D-alanine dipeptidase (ALAALAD), EC 3.4.13.22
   D-alanyl-D-alanine zwitterion + H2O → 2 D-alanine  (cytosol)
   Genes: NAKBLPNE_03810